AGORA2 Escherichia coli KTE213: Glycine, serine, alanine, and threonine metabolism
Organism: Escherichia coli KTE213
21 reactions and 39 genes.

1. aspartate kinase, irreversible
   L-aspartate + ATP → 4-Phospho-L-aspartate + ADP  (cytosol)
   Genes: 1181759.3.3809.peg or 1181759.3.3891.peg or 1181759.3.4373.peg

2. aspartate-semialdehyde dehydrogenase, EC 1.2.1.11
   L-Aspartate 4-semialdehyde + NADP+ + phosphate ⇌ 4-Phospho-L-aspartate + H+ + NADPH  (cytosol)
   Genes: 1181759.3.1972_2.peg or 1181759.3.3214_2.peg

3. choline dehydrogenase, EC 1.1.1.-, 1.1.1.1
   Choline + NAD+ → betaine aldehyde + H+ + NADH  (cytosol)
   Genes: A171_RS01235 or (A171_RS01165 or A171_RS26655 or A171_RS18505 or WP_001362455.1 or A171_RS03685 or A171_RS07325 or WP_001058802.1 or WP_071589448.1 or A171_RS19405)

4. betaine-aldehyde dehydrogenase, EC 1.2.1.8
   betaine aldehyde + H2O + NAD+ → glycine betaine + 2 H+ + NADH  (cytosol)
   Genes: A171_RS01230

5. betaine-aldehyde dehydrogenase, EC 1.2.1.8
   betaine aldehyde + H2O + NADP+ → glycine betaine + 2 H+ + NADPH  (cytosol)
   Genes: A171_RS01230

6. homoserine dehydrogenase (NADH), EC 1.1.1.3
   L-homoserine + NAD+ ⇌ L-Aspartate 4-semialdehyde + H+ + NADH  (cytosol)
   Genes: 1181759.3.3809_1.peg or 1181759.3.4373_1.peg

7. homoserine dehydrogenase (NADPH), EC 1.1.1.3
   L-homoserine + NADP+ ⇌ L-Aspartate 4-semialdehyde + H+ + NADPH  (cytosol)
   Genes: 1181759.3.3809.peg or 1181759.3.4373.peg

8. homoserine kinase, EC 2.7.1.39
   ATP + L-homoserine → ADP + H+ + O-phosphonato-L-homoserine(2-)  (cytosol)
   Genes: 1181759.3.4374_6.peg

9. Threonine Synthase, EC 4.2.3.1
   H2O + O-phosphonato-L-homoserine(2-) → phosphate + L-threonine  (cytosol)
   Genes: 1181759.3.4375.peg

10. Threonine aldolase
   L-threonine → Acetaldehyde + Glycine  (cytosol)
   Genes: 1181759.3.433.peg

11. glycine-cleavage complex, EC 1.4.4.2
   Glycine + H+ + Lipoylprotein → S-Aminomethyldihydrolipoylprotein + CO2  (cytosol)
   Genes: A171_RS10825

12. glycine cleavage complex, EC 2.1.2.10
   S-Aminomethyldihydrolipoylprotein + 5,6,7,8-Tetrahydrofolate → Dihydrolipolprotein + 5,10-Methylenetetrahydrofolate + Ammonium  (cytosol)
   Genes: (A171_RS10815 and A171_RS10820) or (A171_RS13060 or WP_001028614.1)

13. glycine-cleavage complex, EC 1.8.1.4
   Dihydrolipolprotein + NAD+ → H+ + Lipoylprotein + NADH  (cytosol)
   Genes: A171_RS02180 or (A171_RS10825 and A171_RS10820) or (unknown gene and A171_RS10820 and unknown gene)

14. Glycine Hydroxymethyltransferase, Reversible, EC 2.1.2.1
   L-serine + 5,6,7,8-Tetrahydrofolate ⇌ Glycine + H2O + 5,10-Methylenetetrahydrofolate  (cytosol)
   Genes: 1181759.3.2295.peg

15. glycine C-acetyltransferase, EC 2.3.1.29
   Acetyl-CoA + Glycine ⇌ L-2-amino-3-oxobutanoic acid + CoA  (cytosol)
   Genes: 1181759.3.2775_5.peg or 1181759.3.3422_4.peg

16. L-threonine dehydrogenase, EC 1.1.1.103
   NAD+ + L-threonine → L-2-amino-3-oxobutanoic acid + H+ + NADH  (cytosol)
   Genes: 1181759.3.3421.peg

17. L-Threonine Deaminase, EC 4.3.1.19
   L-threonine → 2-Oxobutanoate + Ammonium  (cytosol)
   Genes: 1181759.3.2916_2.peg or 1181759.3.3632_3.peg

18. O-carbamoyl-L-serine ammonia-lyase (decarboxylating; pyruvate-forming)
   H2O + H+ + O-Carbamoyl-L-serine ⇌ CO2 + 2 Ammonium + Pyruvate  (cytosol)
   Genes: WP_000626404.1

19. Phosphoserine Transaminase, EC 2.6.1.52
   3-phosphonatooxypyruvate(3-) + L-glutamate → 2-Oxoglutarate + O-Phospho-L-serine  (cytosol)
   Genes: 1181759.3.470_2.peg

20. Phosphoserine Phosphatase (L-Serine), EC 3.1.3.3
   H2O + O-Phospho-L-serine → phosphate + L-serine  (cytosol)
   Genes: 1181759.3.2305_6.peg or 1181759.3.4351_4.peg

21. d_Serine deaminase, EC 4.3.1.18
   D-serine → Ammonium + Pyruvate  (cytosol)
   Genes: WP_001544785.1 or A171_RS13665